1196178.3 (emmamglass/PATHGENN): Drug metabolism - cytochrome P450
Organism: Listeria monocytogenes serotype 1/2a str. 98-2035
4 reactions and 3 genes.
The model file names no subsystems; reactions are grouped by the subsystem or pathway that their identifiers have in BiGG, VMH, KEGG or MetaCyc, so a group may be only a fragment of its pathway.
The model names genes by KEGG entries, such as reh:H16_B1699. These are probably homologs, not this organism's own genes.

1. 2-phenyl-1,3-propanediol monocarbamate:NAD+ oxidoreductase, EC 1.1.1.1
   2-Phenyl-1,3-propanediol monocarbamate + NAD ⇌ 3-Carbamoyl-2-phenylpropionaldehyde + NADH + H+  (cytosol)
   Genes: reh:H16_B1699 or btw:BF38_4662

2. 4-hydroxy-5-phenyltetrahydro-1,3-oxazin-2-one:NAD+ oxidoreductase, EC 1.1.1.1
   4-Hydroxy-5-phenyltetrahydro-1,3-oxazin-2-one + NAD → 5-Phenyl-1,3-oxazinane-2,4-dione + NADH + H+  (cytosol)
   Genes: reh:H16_B1699 or btw:BF38_4662

3. alcophosphamide:NAD+ oxidoreductase, EC 1.1.1.1
   Aldophosphamide + NADH + H+ ⇌ Alcophosphamide + NAD  (cytosol)
   Genes: reh:H16_B1699 or btw:BF38_4662

4. 4-Glutathionyl Cyclophosphamide Hydrolase, EC 2.5.1.18
   GSH + Aldophosphamide ⇌ 4-Glutathionyl cyclophosphamide + H2O  (cytosol)
   Genes: sar:SAR0971

Genes: reh:H16_B1699, btw:BF38_4662, sar:SAR0971